MegaModel for ASV00144 from 3 GCFs (ModelSEED/ProjectNotebooks): Nucleotide Salvage Pathway
Organism: an organism or community that the file does not name
42 reactions and 44 genes.
The model file names no subsystems; reactions are grouped by the subsystem or pathway that their identifiers have in BiGG, VMH, KEGG or MetaCyc, so a group may be only a fragment of its pathway.

- AMP + ATP <=> 2 ADP in the cytosol. Adenylate Kinase (EC 2.7.4.3), encoded by 768727.3.1244_17.peg.
- AMP + GTP <=> GDP + ADP in the cytosol. Adentylate Kinase (GTP) (EC 2.7.4.10, 2.7.4.4), encoded by 768727.3.1244_17.peg.
- ADPribose + Water => alpha-D-Ribose 5-phosphate + AMP + 2 proton in the cytosol. ADPribose Diphosphatase (EC 3.6.1.13), encoded by HMPREF9323_RS01340.
- 5-Phospho-alpha-D-ribose 1-diphosphate + Adenine => AMP + Diphosphate in the cytosol. Adenine Phosphoribosyltransferase (EC 2.4.2.7, 2.4.2.8), encoded by HMPREF9323_RS00565.
- Cytidine + Water + proton => Uridine + Ammonium in the cytosol. Cytidine Deaminase (EC 3.5.4.5), encoded by HMPREF9323_RS07795 or WP_004698320.1 or WP_004697136.1 or HMPREF9323_RS03465 or WP_004698544.1.
- hydrogenphosphate + Uridine <=> alpha-D-Ribose 1-phosphate + uracil in the cytosol. Pyrimidine-Nucleoside Phosphorylase (Uracil) (EC 2.4.2.2, 2.4.2.3), encoded by HMPREF9323_RS07790 or WP_004698363.1.
- Deoxyuridine + hydrogenphosphate <=> 2-Deoxy-D-ribose 1-phosphate + uracil in the cytosol. Deoxyuridine Phosphorylase (EC 2.4.2.1, 2.4.2.2, 2.4.2.3, 2.4.2.4), encoded by HMPREF9323_RS07790 or WP_004698363.1.
- 5-Phospho-alpha-D-ribose 1-diphosphate + uracil => Diphosphate + UMP in the cytosol. uracil phosphoribosyltransferase (EC 2.4.2.9), encoded by (WP_004697164.1 or HMPREF9323_RS09500 or HMPREF9323_RS02940) and HMPREF9323_RS09500.
- ATP + UMP <=> ADP + UDP in the cytosol. UMP Kinase (EC 2.7.4.14, 2.7.4.22, 2.7.4.4), encoded by WP_004695145.1 or HMPREF9323_RS06370 or HMPREF9323_RS01700 or WP_004697194.1.
- ATP + CMP <=> ADP + CDP in the cytosol. Cytidylate Kinase (CMP) (EC 2.7.4.14, 2.7.4.25), encoded by WP_004697228.1 or HMPREF9323_RS01640.
- ATP + CDP <=> ADP + CTP in the cytosol. Nucleoside-Diphosphate Kinase (ATP:CDP) (EC 2.7.4.6), encoded by HMPREF9323_RS02005 or WP_004695778.1.
- CTP + Reduced thioredoxin => dCTP + Water + Oxidized thioredoxin in the cytosol. ribonucleoside-triphosphate reductase (CTP) (EC 1.17.4.2), encoded by HMPREF9323_RS00960.
- ATP + dCDP <=> ADP + dCTP in the cytosol. Nucleoside-Diphosphate Kinase (ATP:dCDP) (EC 2.7.4.6), encoded by HMPREF9323_RS02005 or WP_004695778.1.
- CDP + Reduced thioredoxin => dCDP + Water + Oxidized thioredoxin in the cytosol. Ribonucleoside-Diphosphate Reductase (CDP) (EC 1.17.4.1), encoded by HMPREF9323_RS07490 or HMPREF9323_RS07495.
- dCMP + ATP <=> ADP + dCDP in the cytosol. Cytidylate Kinase (dCMP) (EC 2.7.4.13, 2.7.4.14, 2.7.4.25), encoded by HMPREF9323_RS01640 or WP_004697228.1.
- Deoxycytidine + Water + proton => Deoxyuridine + Ammonium in the cytosol. Deoxycytidine Deaminase (EC 3.5.4.5), encoded by HMPREF9323_RS07795 or WP_004697136.1 or WP_004698320.1 or WP_004698544.1 or HMPREF9323_RS03465.
- dGMP + ATP <=> ADP + dGDP in the cytosol. Deoxyguanylate Kinase (dGMP:ATP) (EC 2.7.4.12, 2.7.4.13, 2.7.4.8), encoded by WP_004697194.1 or HMPREF9323_RS01700 or HMPREF9323_RS01700 or WP_004697194.1.
- ATP + dGDP <=> ADP + dGTP in the cytosol. Nucleoside-Diphosphate Kinase (ATP:dGDP) (EC 2.7.4.6), encoded by HMPREF9323_RS02005 or WP_004695778.1.
- dGTP + Water => Deoxyguanosine + triphosphate(5-) in the cytosol. Nucleoside triphosphate tripolyhydrolase (EC 3.1.5.1), encoded by HMPREF9323_RS02765 or WP_004697226.1.
- Guanine + Water + proton => Xanthine + Ammonium in the cytosol. Guanine Deaminase (EC 3.5.4.3), encoded by HMPREF9323_RS08700 or WP_004698462.1.
- 5-Phospho-alpha-D-ribose 1-diphosphate + Xanthine => Diphosphate + Xanthosine 5-phosphate in the cytosol. xanthine phosphoribosyltransferase (EC 2.4.2.22, 2.4.2.8), encoded by HMPREF9323_RS08745 or WP_004693737.1 or HMPREF9323_RS05705.
- Guanine + 5-Phospho-alpha-D-ribose 1-diphosphate => GMP + Diphosphate in the cytosol. Guanine Phosphoribosyltransferase (EC 2.4.2.22, 2.4.2.7, 2.4.2.8), encoded by HMPREF9323_RS08745.
- ATP + GMP <=> ADP + GDP in the cytosol. Guanylate Kinase (GMP:ATP) (EC 2.7.4.8), encoded by WP_004697194.1 or HMPREF9323_RS01700 or WP_004697194.1 or HMPREF9323_RS01700.
- ATP + GDP <=> ADP + GTP in the cytosol. Nucleoside-Diphosphate Kinase (ATP:GDP) (EC 2.7.4.6), encoded by HMPREF9323_RS02005 or WP_004695778.1.
- ATP + UDP <=> ADP + UTP in the cytosol. Nucleoside-Diphosphate Kinase (ATP:UDP) (EC 2.7.4.6), encoded by 768727.3.391_16.peg.
- Reduced thioredoxin + UTP => dUTP + Water + Oxidized thioredoxin in the cytosol. ribonucleoside-triphosphate reductase (UTP) (EC 1.17.4.2), encoded by HMPREF9323_RS00960.
- dUTP + Water => dUMP + proton + Diphosphate in the cytosol. DUTP Diphosphatase (EC 3.6.1.-, 3.6.1.23, 3.6.1.9), encoded by HMPREF9323_RS01330 or WP_004697262.1 or HMPREF9323_RS02185.
- dUMP + Water => Deoxyuridine + hydrogenphosphate in the cytosol. 5-Nucleotidase (dUMP) (EC 3.1.3.5, 3.1.3.89), encoded by HMPREF9323_RS02720.
- dUMP + 5,10-Methylenetetrahydrofolate => 7,8-Dihydrofolate + dTMP in the cytosol. Thymidylate Synthase (EC 2.1.1.45), encoded by 768727.3.31_20.peg.
- dTMP + ATP => ADP + dTDP in the cytosol. DTMP Kinase (EC 2.7.4.12, 2.7.4.13, 2.7.4.9), encoded by HMPREF9323_RS00590 or WP_004697217.1.
- ATP + dTDP <=> ADP + dTTP in the cytosol. Nucleoside-Diphosphate Kinase (ATP:dTDP) (EC 2.7.4.6), encoded by HMPREF9323_RS02005 or WP_004695778.1.
- ATP + dUDP <=> ADP + dUTP in the cytosol. Nucleoside-Diphosphate Kinase (ATP:dUDP) (EC 2.7.4.6), encoded by HMPREF9323_RS02005 or WP_004695778.1.
- ATP + proton + Nicotinate D-ribonucleotide => Deamino-NAD+ + Diphosphate in the cytosol. Nicotinate-Nucleotide Adenylyltransferase (EC 2.7.7.1, 2.7.7.18), encoded by 768727.3.304.peg.
- ADP + Reduced thioredoxin => dADP + Water + Oxidized thioredoxin in the cytosol. Ribonucleoside-Diphosphate Reductase (ADP) (EC 1.17.4.1), encoded by HMPREF9323_RS07490 or HMPREF9323_RS07495.
- ATP + dADP <=> ADP + dATP in the cytosol. Nucleoside-Diphosphate Kinase (ATP:dADP) (EC 2.7.4.6), encoded by HMPREF9323_RS02005 or WP_004695778.1.
- GDP + Reduced thioredoxin => dGDP + Water + Oxidized thioredoxin in the cytosol. Ribonucleoside-Diphosphate Reductase (GDP) (EC 1.17.4.1), encoded by HMPREF9323_RS07490 or HMPREF9323_RS07495.
- Reduced thioredoxin + UDP => dUDP + Water + Oxidized thioredoxin in the cytosol. Ribonucleoside-Diphosphate Reductase (UDP) (EC 1.17.4.1), encoded by HMPREF9323_RS07490 or HMPREF9323_RS07495.
- ATP + Reduced thioredoxin => dATP + Water + Oxidized thioredoxin in the cytosol. ribonucleoside-triphosphate reductase (ATP) (EC 1.17.4.2), encoded by HMPREF9323_RS00960.
- GTP + Reduced thioredoxin => dGTP + Water + Oxidized thioredoxin in the cytosol. ribonucleoside-triphosphate reductase (GTP) (EC 1.17.4.2), encoded by HMPREF9323_RS00960.
- Adenine + Water + proton => Hypoxanthine + Ammonium in the cytosol. adenine deaminase (EC 3.5.4.2), encoded by 450749.3.peg.162.
- Hypoxanthine + Water + Nicotinamide adenine dinucleotide => proton + Nicotinamide adenine dinucleotide - reduced + Xanthine in the cytosol. hypoxanthine dehydrogenase (EC 1.17.1.4), encoded by HMPREF9323_RS09350 or HMPREF9323_RS04250 or HMPREF9323_RS09350 or HMPREF9323_RS04245.
- Hypoxanthine + 5-Phospho-alpha-D-ribose 1-diphosphate => IMP + Diphosphate in the cytosol. Hypoxanthine Phosphoribosyltransferase (Hypoxanthine) (EC 2.4.2.8), encoded by HMPREF9323_RS08745.